One subsystem of iEcun (maureencarey/paradigm), a genome-scale metabolic model of an organism or community that the file does not name: 3 reactions and 1 gene.
The model file names no subsystems; reactions are grouped by the subsystem or pathway that their identifiers have in BiGG, VMH, KEGG or MetaCyc, so a group may be only a fragment of its pathway.

1. Phosphoglycerate kinase, chloroplast, EC 2.7.2.3
   3-Phospho-D-glyceroyl phosphate + ADP => 3-Phospho-D-glycerate + ATP  (cytoplasm)

2. Phosphoglycerate kinase, mitochondrial, EC 2.7.2.3
   3-Phospho-D-glyceroyl phosphate + ADP => 3-Phospho-D-glycerate + ATP  (cytoplasm)
   Genes: AEWQ_050260

3. Phosphoglycerate kinase, flagellar, EC 2.7.2.3
   3-Phospho-D-glyceroyl phosphate + ADP => 3-Phospho-D-glycerate + ATP  (cytoplasm)
   Genes: AEWQ_050260

Subsystem: Glycolysis / Gluconeogenesis;Carbon fixation